One subsystem of EMBL GEMs Helicobacter cinaedi CCUG 18818 ATCC BAA 847, a genome-scale metabolic model of Helicobacter cinaedi CCUG 18818 ATCC BAA 847: 3 reactions.
The model file names no subsystems; reactions are grouped by the subsystem or pathway that their identifiers have in BiGG, VMH, KEGG or MetaCyc, so a group may be only a fragment of its pathway.

1. FAO10
   ATP + 9 CoA + 7 FAD + 8 H2O + 8 NAD+ + Octadecenoate (n-C18:1) => 9 Acetyl-CoA + AMP + 7 FADH2 + 8 H+ + 8 NADH + Diphosphate  (cytosol)

2. FAO11
   ATP + 8 CoA + 6 FAD + 7 H2O + Hexadecenoate (n-C16:1) + 7 NAD+ => 8 Acetyl-CoA + AMP + 6 FADH2 + 7 H+ + 7 NADH + Diphosphate  (cytosol)

3. Fatty acid oxidation (octadecanoate)
   ATP + 9 CoA + 8 FAD + 8 H2O + 8 NAD+ + Octadecanoate (n-C18:0) => 9 Acetyl-CoA + AMP + 8 FADH2 + 8 H+ + 8 NADH + Diphosphate  (cytosol)

Subsystem: Fatty Acid Metabolism